NAD metabolism in Salmonella enterica subsp enterica serovar Enteritidis str 08 0128
Subsystem of AGORA2 Salmonella enterica subsp enterica serovar Enteritidis str 08 0128, a genome-scale metabolic model of Salmonella enterica subsp enterica serovar Enteritidis str 08 0128, version 2.01. It holds 18 reactions and 16 genes.

1. L-aspartate oxidase (ASPO1), EC 1.4.3.16
   L-aspartate + H2O + O2 → Hydrogen peroxide + Ammonium + Oxaloacetate  (cytosol)
   Genes: YS5_RS0116615

2. L-aspartate oxidase (ASPO5), EC 1.4.3.16
   L-aspartate + Fumarate → H+ + Iminoaspartate + Succinate  (cytosol)

3. quinolinate synthase (QULNS), EC 4.1.99.-
   Dihydroxyacetone phosphate + Iminoaspartate → 2 H2O + phosphate + quinolinate(2-)  (cytosol)
   Genes: 1182760.3.4734.peg

4. Nicotinate-Nucleotide Diphosphorylase (Carboxylating) (NNDPR), EC 2.4.2.19
   2 H+ + 5-Phospho-alpha-D-ribose 1-diphosphate + quinolinate(2-) → CO2 + Nicotinate D-ribonucleotide + Diphosphate  (cytosol)
   Genes: 1182760.3.2846.peg

5. Nicotinate-Nucleotide Adenylyltransferase (NNATr), EC 2.7.7.1, 2.7.7.18
   ATP + H+ + Nicotinate D-ribonucleotide → Deamino-NAD+ + Diphosphate  (cytosol)
   Genes: 1182760.3.1795.peg

6. NAD synthase (nh3) (NADS1), EC 6.3.1.5, 6.3.5.1
   ATP + Deamino-NAD+ + Ammonium → AMP + H+ + NAD+ + Diphosphate  (cytosol)
   Genes: 1182760.3.754.peg

7. Nicotinate-nucleotide dimethylbenzimidazole phosphoribosyltransferase (NNDMBRT), EC 2.4.2.21
   5,6-Dimethylbenzimidazole + Nicotinate D-ribonucleotide → N1-(5-Phospho-alpha-D-ribosyl)-5,6-dimethylbenzimidazole + H+ + Nicotinate  (cytosol)
   Genes: YS5_RS0110885

8. NAPRTase (NAPRT), EC 2.4.2.11
   H+ + Nicotinate + 5-Phospho-alpha-D-ribose 1-diphosphate → Nicotinate D-ribonucleotide + Diphosphate  (cytosol)
   Genes: YS5_RS0117605

9. Nicotinate D-Ribonucleotide Phosphohydrolase (NT5C), EC 3.1.3.-, 3.1.3.5
   H2O + Nicotinate D-ribonucleotide → Nicotinate D-ribonucleoside + phosphate  (cytosol)
   Genes: YS5_RS0119130

10. nucleotide phosphatase (NP1_r), EC 2.4.2.1
   H+ + Nicotinate + alpha-D-Ribose 1-phosphate ⇌ Nicotinate D-ribonucleoside + phosphate  (cytosol)
   Genes: YS5_RS0118540

11. L-aspartate oxidase (ASPO6), EC 1.4.3.16
   L-aspartate + O2 → Hydrogen peroxide + H+ + Iminoaspartate  (cytosol)
   Genes: 1182760.3.3365.peg

12. NAD Kinase (NADK), EC 2.7.1.23
   ATP + NAD+ → ADP + H+ + NADP+  (cytosol)
   Genes: YS5_RS0111145

13. NAD kinase (dTTP) (NADK2), EC 2.7.1.23
   dTTP + NAD+ → dTDP + H+ + NADP+  (cytosol)
   Genes: YS5_RS0111145

14. nicotinamide-nucleotide adenylyltransferase (NMNAT), EC 2.7.7.1, 2.7.7.18
   ATP + H+ + NMN → NAD+ + Diphosphate  (cytosol)
   Genes: YS5_RS0118510

15. NMN phosphatase (NMNPH), EC 3.1.3.2
   ADP + H+ + NMN → ATP + N-Ribosylnicotinamide  (cytosol)
   Genes: YS5_RS0118510

16. Purine-Nucleoside Phosphorylase (PNP), EC 2.4.2.-, 2.4.2.1
   phosphate + N-Ribosylnicotinamide ⇌ H+ + Nicotinamide + alpha-D-Ribose 1-phosphate  (cytosol)
   Genes: YS5_RS0118540

17. nicotinamidase (NNAM), EC 3.5.1.19
   H2O + Nicotinamide → Nicotinate + Ammonium  (cytosol)
   Genes: YS5_RS0103800

18. NAD(P) transhydrogenase (B-specific) (THD1), EC 1.6.1.1
   NAD+ + NADPH ⇌ NADH + NADP+  (cytosol)
   Genes: YS5_RS0119005 or YS5_RS0102860 or YS5_RS0102855

Genes: YS5_RS0116615, 1182760.3.3365.peg, YS5_RS0111145, 1182760.3.754.peg, YS5_RS0117605, YS5_RS0118510, YS5_RS0103800, 1182760.3.1795.peg, YS5_RS0110885, 1182760.3.2846.peg, YS5_RS0118540, YS5_RS0119130, 1182760.3.4734.peg, YS5_RS0119005, YS5_RS0102860, YS5_RS0102855